# Dioxin degradation - Rhodococcus sp. BH4
KEGG pathway rhbh00621
Organism: Rhodococcus sp. BH4 (Prokaryotes > Bacteria > Actinomycetota > Rhodococcus)
Derived from the reference map by orthology, which does not show that the pathway is active here.
Only part of this genome's gene assignments is listed here.
Class: Metabolism > Xenobiotics biodegradation and metabolism

[Reactions]
2-Hydroxy-2,4-pentadienoate => 4-Hydroxy-2-oxopentanoate. 2-Hydroxy-2,4-pentadienoate + H2O <=> 4-Hydroxy-2-oxopentanoate (R02601, EC 4.2.1.80). Catalysed by 2-keto-4-pentenoate hydratase: A0W34_03895, A0W34_27775.
4-Hydroxy-2-oxopentanoate => Pyruvate + Acetaldehyde. Acetaldehyde + Pyruvate <=> 4-Hydroxy-2-oxopentanoate (R00750, EC 4.1.3.39). Catalysed by 4-hydroxy 2-oxovalerate aldolase: A0W34_03905, A0W34_27785.
Acetaldehyde => Acetyl-CoA. Acetaldehyde + CoA + NAD+ <=> Acetyl-CoA + NADH + H+ (R00228, EC 1.2.1.10). Catalysed by acetaldehyde dehydrogenase: A0W34_03900, A0W34_27780.
gamma-Oxalocrotonate => 2-Hydroxy-2,4-pentadienoate. gamma-Oxalocrotonate <=> 2-Hydroxy-2,4-pentadienoate + CO2 (R02602, EC 4.1.1.77). Catalysed by 2-oxo-3-hexenedioate decarboxylase: A0W34_02450.
